One subsystem of Path2Models BMID000000141099, a genome-scale metabolic model of Geobacillus sp. (strain WCH70): 1 reaction and 1 gene.
The model assigns no subsystems; reactions are grouped by the KEGG pathway of their KEGG reaction, so a group may be only a fragment of its pathway. Arrows are two-way because the pipeline did not curate directions.

reaction | equation | compartment | EC | gene rule | PMID
Linoleoyl-CoA,hydrogen-donor:oxygen oxidoreductase | 2 H2O + gamma-linolenate + an oxidized electron acceptor <=> AH2 + linoleate + dioxygen | intracellular | 1.14.19.-, 1.14.19.3 | MetaCyc_GH2C_3515_MONOMER | -

Subsystem: Linoleic acid metabolism